Pathway: Cobalamin transport and metabolism - Mycobacterium sp. JS623
KEGG pathway msa04980
Organism: Mycobacterium sp. JS623 (Prokaryotes > Bacteria > Actinomycetota > Mycobacterium)
Genes are placed on KEGG's reference pathway by orthology. The organism may not use every step.
Class: Organismal Systems > Digestive system

Interactions and regulation (reference wiring, genes placed by orthology)
  Key: -> activation, -| inhibition, => induced expression, =| repressed expression, --- binding, -+- dissociation, ..> indirect effect, -/- lost interaction, ... state change.
  Mycsm_04709 [MMAB] -> Cob(II)alamin (binding/association)
  Cobamide coenzyme -> Mycsm_02913 [MUT]/Mycsm_02914 [MUT]
  Cobamide coenzyme --- Mycsm_02915 [MMAA]/Mycsm_04578 [MMAA]
  Mycsm_02915 [MMAA]/Mycsm_04578 [MMAA] --- Mycsm_02913 [MUT]/Mycsm_02914 [MUT]

Genes
  Mycsm_04709: ATP:cob(I)alamin adenosyltransferase [K00798; EC 2.5.1.17]
  Mycsm_02915: methylmalonyl-CoA mutase metallochaperone MeaB [K07588; EC 3.6.5.-]
  Mycsm_04578: LAO/AO transport system ATPase [K07588; EC 3.6.5.-]
  Mycsm_02913: methylmalonyl-CoA mutase, heterodimeric type, beta chain [K01847; EC 5.4.99.2]
  Mycsm_02914: methylmalonyl-CoA mutase [K01847; EC 5.4.99.2]
  Mycsm_03790: methionine synthase (B12-dependent) [K00548; EC 2.1.1.13]
